Polyketide sugar unit biosynthesis - Roseovarius sp. THAF27
KEGG pathway roh00523
Organism: Roseovarius sp. THAF27 (Prokaryotes > Bacteria > Alphaproteobacteria > Roseovarius)
The steps and any description are KEGG's general ones. This genome's genes are matched to them by orthology.
Class: Metabolism > Metabolism of terpenoids and polyketides

## dTDP-L-Rha biosynthesis, Glc-1P => dTDP-L-Rha (module M00793, complete in this genome)
1. D-Glucose 1-phosphate => dTDP-glucose. dTTP + D-Glucose 1-phosphate <=> Diphosphate + dTDP-glucose (R02328, EC 2.7.7.24). Catalysed by glucose-1-phosphate thymidylyltransferase: rmlA2 (FIU89_21940), rmlA1 (FIU89_01370).
2. dTDP-glucose => dTDP-4-oxo-6-deoxy-D-glucose. dTDP-glucose <=> dTDP-4-oxo-6-deoxy-D-glucose + H2O (R06513, EC 4.2.1.46). Catalysed by dTDP-glucose 4,6-dehydratase: rffG3 (FIU89_21945), rffG1 (FIU89_01380).
3. dTDP-4-oxo-6-deoxy-D-glucose <=> dTDP-4-dehydro-beta-L-rhamnose (R06514, EC 5.1.3.13). Catalysed by dTDP-4-dehydrorhamnose 3,5-epimerase: rfbC2 (FIU89_21950), rfbC1 (FIU89_01385).
4. dTDP-4-dehydro-beta-L-rhamnose => dTDP-L-rhamnose. dTDP-L-rhamnose + NADP+ <=> dTDP-4-dehydro-beta-L-rhamnose + NADPH + H+ (R02777, EC 1.1.1.133). Catalysed by dTDP-4-dehydrorhamnose reductase: rfbD1 (FIU89_01375).

## Compounds on the reference map, across all species
D-Glucose 1-phosphate; dTDP-4-dehydro-beta-L-rhamnose; dTDP-glucose; dTDP-6-deoxy-beta-L-talose; dTDP-L-rhamnose; dTDP-4-amino-4,6-dideoxy-D-glucose; dTDP-D-glucuronate; dTDP-3,4-dioxo-2,6-dideoxy-D-glucose; dTDP-D-fucose; dTDP-4-dimethylamino-4,6-dideoxy-5-C-methyl-D-allose; dTDP-4-oxo-5-C-methyl-L-rhamnose; dTDP-4-amino-4,6-dideoxy-5-C-methyl-D-allose; dTDP-4-oxo-6-deoxy-D-glucose; dTDP-3-oxo-6-deoxy-D-glucose; dTDP-3-oxo-4,6-dideoxy-D-glucose; dTDP-3-amino-3,4,6-trideoxy-D-glucose; dTDP-D-desosamine; dTDP-6-deoxy-D-allose; dTDP-3-methyl-4-oxo-2,6-dideoxy-L-allose; dTDP-L-mycarose; Maltol; dTDP-L-megosamine; dTDP-L-olivose; dTDP-L-oleandrose; dTDP-4-oxo-2,6-dideoxy-D-glucose; dTDP-3-amino-3,6-dideoxy-D-glucose; dTDP-4-oxo-6-deoxy-D-allose; dTDP-4-oxo-2,6-dideoxy-L-mannose; dTDP-4-oxo-2,6-dideoxy-D-allose; dTDP-D-mycaminose; dTDP-3-amino-2,3,6-trideoxy-4-keto-D-glucose; dTDP-5-dimethyl-L-lyxose; dTDP-3-oxo-2,6-dideoxy-D-glucose; dTDP-2,6-dideoxy-D-kanosamine; dTDP-D-angolosamine; dTDP-4-oxo-2,3,6-trideoxy-D-glucose; dTDP-4-amino-2,3,4,6-tetradeoxy-D-glucose; dTDP-D-forosamine; dTDP-3-methyl-4-oxo-2,6-dideoxy-D-glucose; dTDP-3-amino-3,6-dideoxy-alpha-D-galactopyranose; dTDP-3-dimethylamino-3,6-dideoxy-alpha-D-galactopyranose; dTDP-3-dehydro-6-deoxy-alpha-D-galactopyranose; dTDP-3-acetamido-3,6-dideoxy-alpha-D-galactopyranose; dTDP-alpha-D-fucofuranose; dTDP-3-O-methyl-4-oxo-2,6-dideoxy-L-mannose; dTDP-3-N,N-dimethylamino-2,3,6-trideoxy-4-keto-D-glucose; dTDP-3-N,N-dimethylamino-4-oxo-2,3,6-trideoxy-L-allose; dTDP-4-hydroxyamino-4,6-dideoxy-alpha-D-glucose; dTDP-4-deoxy-4-thio-alpha-D-digitoxose; dTDP-3-O-methyl-beta-L-rhamnose; dTDP-4-oxo-alpha-D-xylose; dTDP-4-oxo-2-deoxy-alpha-D-pentos-2-ene; dTDP-4-oxo-2-deoxy-beta-L-xylose; dTDP-4-amino-2,4-dideoxy-beta-L-xylose; dTDP-4-methylamino-2,4-dideoxy-beta-L-xylose; dTDP-4-ethylamino-3-O-methyl-2,4-dideoxy-L-threo-pentopyranose; dTDP-3-methyl-4-oxo-alpha-D-ribopyranose; dTDP-madurosamine

## Modules complete in this genome
* dTDP-L-Rha biosynthesis, Glc-1P => dTDP-L-Rha (M00793)

## Related pathways
* Novobiocin biosynthesis; Amino sugar and nucleotide sugar metabolism; Streptomycin biosynthesis
